One subsystem of AGORA2 Streptococcus pneumoniae GA02254, a genome-scale metabolic model of Streptococcus pneumoniae GA02254, version 2.01: 15 reactions and 18 genes.

1. acetaldehyde dehydrogenase (acetylating), EC 1.2.1.10
   Acetaldehyde + CoA + NAD+ <-> Acetyl-CoA + H+ + NADH  (cytosol)
   Genes: SPAR1_RS13370

2. Acetyl-CoA:carbon-dioxide ligase (ADP-forming), EC 6.4.1.2
   Acetyl-CoA + Carboxybiotin-carboxyl-carrier protein -> Holocarboxylase (biotin covalent bound to Lys residue of apoC) + Malonyl-CoA  (cytosol)
   Genes: SPAR1_RS05825 and SPAR1_RS05830

3. phosphotransacetylase, EC 2.3.1.8
   Acetyl-CoA + phosphate <-> Acetyl phosphate + CoA  (cytosol)
   Genes: SPAR1_RS08190

4. acetate kinase, EC 2.7.2.1
   Acetate + ATP <-> Acetyl phosphate + ADP  (cytosol)
   Genes: SPAR1_RS13455

5. alcohol dehydrogenase (glycerol), EC 1.1.1.1
   D-Glyceraldehyde + H+ + NADH <-> Glycerol + NAD+  (cytosol)
   Genes: SPAR1_RS12520 or SPAR1_RS05295 or SPAR1_RS13370

6. Lactaldehyde Dehydrogenase, EC 1.2.1.22
   H2O + (S)-lactaldehyde + NAD+ -> 2 H+ + L-lactate + NADH  (cytosol)
   Genes: SPAR1_RS14000

7. L-Lactate dehydrogenase, irreversible
   2 Ferricytochrome c + L-lactate -> 2 Ferrocytochrome C + 2 H+ + Pyruvate  (cytosol)
   Genes: SPAR1_RS08670

8. pyruvate formate lyase, EC 2.3.1.54
   CoA + Pyruvate -> Acetyl-CoA + Formate  (cytosol)
   Genes: (SPAR1_RS05135 or SPAR1_RS05960) or (SPAR1_RS13150 or SPAR1_RS05105)

9. pyruvate oxidase, EC 1.2.3.3
   H+ + O2 + phosphate + Pyruvate -> Acetyl phosphate + CO2 + Hydrogen peroxide  (cytosol)
   Genes: SPAR1_RS06340

10. L-Lactate dehydrogenase (ubiquinone), EC 1.1.2.3
   L-lactate + Ubiquinone-8 -> Pyruvate + Ubiquinol-8  (cytosol)
   Genes: SPAR1_RS08670

11. L-Lactate dehydrogenase (menaquinone), EC 1.1.2.3
   L-lactate + Menaquinone 8 -> Menaquinol 8 + Pyruvate  (cytosol)
   Genes: SPAR1_RS08670

12. phosphoenolpyruvate carboxylase, reversible, EC 4.1.1.31
   H+ + Oxaloacetate + phosphate <-> CO2 + H2O + Phosphoenolpyruvate  (cytosol)
   Genes: SPAR1_RS08030

13. Dihydroxyacetone phosphotransferase, EC 2.7.1.121
   glycerone + Phosphoenolpyruvate -> Dihydroxyacetone phosphate + Pyruvate  (cytosol)
   Genes: SPAR1_RS08475 or SPAR1_RS08475

14. Hydroxyacylglutathione Hydrolase, EC 3.1.2.6
   H2O + (R)-S-lactoylglutathionate(1-) -> Reduced glutathione + H+ + D-lactate  (cytosol)
   Genes: SPAR1_RS11610

15. Lactoylglutathione Lyase, EC 4.4.1.5
   Reduced glutathione + methylglyoxal -> (R)-S-lactoylglutathionate(1-)  (cytosol)
   Genes: SPAR1_RS07475

Subsystem: Pyruvate metabolism